Lactobacillus paracasei subsp. paracasei Lpp123 (Tjmoutinho/Lactobacillus): Exchange and demand reactions
Organism: Lacticaseibacillus paracasei subsp. paracasei Lpp123
107 reactions.

Boundary reactions, extracellular, both ways: H+; L-methionine R-oxide; Pb; Glycine; L-alanylglycine; ala-L-Thr-L; ala-L-glu-L; Salicin; Cd2+; GLUM; D-Fructose; Glycerol-3-phosphate; H2O; Cu2+; D-Mannitol; Cys-Gly; GLCN; NH3; hexanesulfonate; Fe2+; Maltose; Glycerol; Gly-Met; Phosphate; L-Methionine; Choline sulfate; Zn2+; Choline; ala-L-asp-L; Sucrose; Melibiose; ethanesulfonate; Dulcose; Taurine; Gly-Phe; D-Serine; L-Serine; Xylose; D-Methionine; N-Acetyl-D-glucosamine; Butyro-betaine; Gly-Cys; Ursin; XAN; Gly-Gln; Riboflavin; Amylotriose; Sorbitol; D-Alanine; Mg; D-Mannose; Thyminose; Isethionate; butanesulfonate; L-Lysine; BET; Gly-Tyr; fe3; Na+; Co2+; ARSENOBETAINE; L-Methionine S-oxide; Hg2+; Ala-Leu; L-Cysteate; gly-asp-L; D-Glucose; MOPS; TRHL; D-Ribose; crotonobetaine; Sulfoacetate; gly-pro-L; Maltohexaose; Gly-Leu; Mn2+; O2; gly-glu-L; methanesulfonate; Ala-Gln; Uracil; L-Glutamine; met-L-ala-L; gly-asn-L; Ala-His; Thiamin; CELB; L-Inositol; CO2; Lanosterol; L-Arginine; Spermidine; L-Isoleucine; L-Valine; Menaquinone 7; Ca2+; Cl-; CoA; L-Tryptophan; Sulfate; ocdca; Folate; K+; GTP; Heme; NADP.

Boundary reactions, cytosol, both ways: Biomass.